Path2Models BMID000000140382: Selenocompound metabolism
Organism: Leptospira biflexa serovar Patoc (strain Patoc 1 / ATCC 23582 / Paris)
7 reactions and 6 genes.
The model assigns no subsystems; reactions are grouped by the KEGG pathway of their KEGG reaction, so a group may be only a fragment of its pathway. Arrows are two-way because the pipeline did not curate directions.

1. Hydrogen selenide:NADP+ oxidoreductase, EC 1.8.1.2, 1.8.1.9
   2 H(+) + 3 H2O + 3 NADP(+) + hydrogen selenide ⇌ 5 H(+) + selenous acid + 3 NADPH  (intracellular)
   Genes: LEPBI_I2359

2. L-selenocysteine selenide-lyase (L-alanine-forming), EC 4.4.1.16
   H(+) + L-alanine zwitterion + an oxidized electron acceptor + hydrogen selenide ⇌ AH2 + L-selenocysteine zwitterion  (intracellular)
   Genes: LEPBI_I1917

3. ATP:selenate adenylyltransferase, EC 2.7.7.4
   2 H(+) + selenic acid + ATP ⇌ 2 H(+) + diphosphate(3-) + adenosine 5'-phosphoselenate  (intracellular)
   Genes: LEPBI_I1182 or LEPBI_I1183

4. Selenomethionine:tRNAMet ligase (AMP-forming), EC 6.1.1.10
   diphosphate(3-) + AMP + Sem-tRNA(Met) ⇌ L-selenomethionine + ATP + tRNA(Met)  (intracellular)
   Genes: LEPBI_I3307

5. 5-methyltetrahydropteroyltri-L-glutamate:L-selenohomocysteine Se-methyltransferase, EC 2.1.1.13, 2.1.1.14
   5 H(+) + L-selenomethionine + tetrahydropteroyltri-L-glutamate(4-) ⇌ 5 H(+) + selenohomocysteine + 5-methyltetrahydropteroyltri-L-glutamate(4-)  (intracellular)
   Genes: LEPBI_II0183

6. Se-methyl-L-selenocysteine methaneselenol-lyase (deaminating; pyruvate-forming), EC 4.4.1.16
   H2O + Se-methyl-L-selenocysteine zwitterion ⇌ NH4(+) + pyruvate + methylselenol  (intracellular)
   Genes: LEPBI_I1917

7. methaneselenol:NADP+ oxidoreductase, EC 1.8.1.9
   2 H2O + 2 NADP(+) + methylselenol ⇌ 2 H(+) + Methylselenic acid + 2 NADPH  (intracellular)
   Genes: LEPBI_I2359